One subsystem of SRR9274872.asm1 (Gibbons-Lab/2021_microbiome_course_data), a genome-scale metabolic model of an organism or community that the file does not name: 3 reactions and 4 genes.
The model file names no subsystems; reactions are grouped by the subsystem or pathway that their identifiers have in BiGG, VMH, KEGG or MetaCyc, so a group may be only a fragment of its pathway.

1. FNRR3
   Oxidized ferredoxin + Hydrogen → Reduced ferredoxin + 2 H+  (cytosol)
   Genes: k141_163_10 or k141_45_23

2. NADH dehydrogenase (ubiquinone-8 & 3.5 protons), EC 1.6.5.3
   4.5 H+ [cytosol] + Nicotinamide adenine dinucleotide - reduced [cytosol] + Ubiquinone-8 [cytosol] → 3.5 H+ [extracellular space] + Nicotinamide adenine dinucleotide [cytosol] + Ubiquinol-8 [cytosol]
   Genes: k141_163_10 and k141_163_11 and k141_163_9

3. Succinyl-coA reductase (NADPH), EC 1.2.1.76
   H+ + Nicotinamide adenine dinucleotide phosphate - reduced + Succinyl-CoA ⇌ Coenzyme A + Nicotinamide adenine dinucleotide phosphate + Succinic semialdehyde  (cytosol)

Subsystem: Oxidoreduction of electron transfer metabolites